Shewanella_baltica_S4_bc04__testmultiplegenomes_RAST_fbamodel_SEED_model (TheMEMOLab/SalmonMicrobialGenomeAtlas_SMGA): Phenylalanine metabolism
Organism: Shewanella baltica
6 reactions and 25 genes.
The model file names no subsystems; reactions are grouped by the subsystem or pathway that their identifiers have in BiGG, VMH, KEGG or MetaCyc, so a group may be only a fragment of its pathway.

- NAD + CoA + Acetaldehyde <-> NADH + Acetyl-CoA + H+ in the cytosol_0. acetaldehyde:NAD+ oxidoreductase (CoA-acetylating) (EC 1.2.1.10), encoded by (Shewanella_baltica_S4_bc04__testmultiplegenomes.RAST.CDS.3219 or Shewanella_baltica_S4_bc04__testmultiplegenomes.RAST.CDS.2720 or Shewanella_baltica_S4_bc04__testmultiplegenomes.RAST.CDS.2721 or Shewanella_baltica_S4_bc04__testmultiplegenomes.RAST.CDS.3218 or Shewanella_baltica_S4_bc04__testmultiplegenomes.RAST.CDS.1700 or Shewanella_baltica_S4_bc04__testmultiplegenomes.RAST.CDS.2719 or Shewanella_baltica_S4_bc04__testmultiplegenomes.RAST.CDS.3217) or (Shewanella_baltica_S4_bc04__testmultiplegenomes.RAST.CDS.3219 or Shewanella_baltica_S4_bc04__testmultiplegenomes.RAST.CDS.3217 or Shewanella_baltica_S4_bc04__testmultiplegenomes.RAST.CDS.3218).
- O2 + L-Phenylalanine + Tetrahydrobiopterin -> H2O + L-Tyrosine + Dihydrobiopterin in the cytosol_0. L Phenylalanine tetrahydrobiopterin oxygen oxidoreductase 4 hydroxylating (EC 1.14.16.1), encoded by Shewanella_baltica_S4_bc04__testmultiplegenomes.RAST.CDS.3917.
- NAD + 4 H+ + (3S)-3-Hydroxyadipyl-CoA <-> NADH + 3-Oxoadipyl-CoA in the cytosol_0. (S)-3-hydroxyacyl-CoA:NAD+ oxidoreductase (EC 1.1.1.157, 1.1.1.35), encoded by Shewanella_baltica_S4_bc04__testmultiplegenomes.RAST.CDS.2114 or Shewanella_baltica_S4_bc04__testmultiplegenomes.RAST.CDS.2113 or Shewanella_baltica_S4_bc04__testmultiplegenomes.RAST.CDS.26.
- H2O + Oxopent-4-enoate -> 4-Hydroxy-2-oxovalerate in the cytosol_0. 2-oxopent-4-enoate hydratase (EC 4.2.1.80), encoded by Shewanella_baltica_S4_bc04__testmultiplegenomes.RAST.CDS.4034 or Shewanella_baltica_S4_bc04__testmultiplegenomes.RAST.CDS.5082 or Shewanella_baltica_S4_bc04__testmultiplegenomes.RAST.CDS.5081.
- 2-Oxoglutarate + L-Phenylalanine <-> L-Glutamate + Phenylpyruvate in the cytosol_0. L-Phenylalanine:2-oxoglutarate aminotransferase (EC 2.6.1.1, 2.6.1.5, 2.6.1.57), encoded by (Shewanella_baltica_S4_bc04__testmultiplegenomes.RAST.CDS.2992 or Shewanella_baltica_S4_bc04__testmultiplegenomes.RAST.CDS.2991) or Shewanella_baltica_S4_bc04__testmultiplegenomes.RAST.CDS.2642 or (Shewanella_baltica_S4_bc04__testmultiplegenomes.RAST.CDS.4585 or Shewanella_baltica_S4_bc04__testmultiplegenomes.RAST.CDS.2833 or Shewanella_baltica_S4_bc04__testmultiplegenomes.RAST.CDS.2706 or Shewanella_baltica_S4_bc04__testmultiplegenomes.RAST.CDS.2991 or Shewanella_baltica_S4_bc04__testmultiplegenomes.RAST.CDS.4584 or Shewanella_baltica_S4_bc04__testmultiplegenomes.RAST.CDS.2707 or Shewanella_baltica_S4_bc04__testmultiplegenomes.RAST.CDS.2992 or Shewanella_baltica_S4_bc04__testmultiplegenomes.RAST.CDS.4583).
- O2 + Phenylpyruvate -> CO2 + 2-Hydroxyphenylacetate in the cytosol_0. Phenylpyruvate:oxygen oxidoreductase (hydroxylating,decarboxylating) (EC 1.13.11.27), encoded by Shewanella_baltica_S4_bc04__testmultiplegenomes.RAST.CDS.2314 or Shewanella_baltica_S4_bc04__testmultiplegenomes.RAST.CDS.2315.